Naphthalene degradation - Streptococcus pyogenes SSI-1 (serotype M3)
KEGG pathway sps00626
Organism: Streptococcus pyogenes SSI-1 (serotype M3) (Prokaryotes > Bacteria > Bacilli > Streptococcus)
Projected from a reference pathway through KEGG orthologs, so not all of it need apply to this organism.
Class: Metabolism > Xenobiotics biodegradation and metabolism

Reactions
* 1-Hydroxymethylnaphthalene => 1-Naphthaldehyde. 1-Hydroxymethylnaphthalene + NAD+ <=> 1-Naphthaldehyde + NADH + H+ (R06917, EC 1.1.1.1). Catalysed by acetaldehyde dehydrogenase / alcohol dehydrogenase: SPs0037; alcohol dehydrogenase, propanol-preferring: SPs0038.
* (2-Naphthyl)methanol => 2-Naphthaldehyde. (2-Naphthyl)methanol + NAD+ <=> 2-Naphthaldehyde + NADH + H+ (R06927, EC 1.1.1.1). Catalysed by acetaldehyde dehydrogenase / alcohol dehydrogenase: SPs0037; alcohol dehydrogenase, propanol-preferring: SPs0038.
